One subsystem of Model Exported from COBRA Toolbox (emilpaulitz/PCM), a genome-scale metabolic model of an organism or community that the file does not name: 6 reactions and 3 genes.

1. alpha-D-Glucose 6-phosphate ketol-isomerase, EC 5.3.1.9
   alpha-D-Glucose 6-phosphate ⇌ D-Fructose 6-phosphate  (chloroplast)
   Genes: ATYo_0_4G31890

2. UDP-glucose:D-fructose-6-phosphate 2-alpha-D-glucosyltransferase, EC 2.4.1.14
   UDP-Glucose + D-Fructose 6-phosphate → Uridine diphosphate + H+, proton + Sucrose 6'-phosphate  (chloroplast)
   Note: Evidence and GPR from Uniprot or BRENDA

3. alpha-D-glucose 1,6-phosphomutase, EC 5.4.2.2
   2 H+, proton + Glucose 1-phosphate ⇌ D-Glucose 6-phosphate  (chloroplast)
   Genes: ATYo_0_5G50690

4. UDPG pyrophosphorylase, EC 2.7.7.9
   Uridine triphosphate + H+, proton + Glucose 1-phosphate ⇌ Diphosphate, Pyrophosphate + UDP-Glucose  (chloroplast)
   Genes: ATYo_0_3G51020

5. sucrose-6F-phosphate phosphohydrolase, EC 3.1.3.24
   H2O, water + Sucrose 6'-phosphate → Orthophosphate + 2 H+, proton + Sucrose  (chloroplast)
   Note: Evidence and GPR from Uniprot or BRENDA

6. Phosphoglucomutase, EC 5.4.2.2
   beta-D-glucose 6-phosphate ⇌ Glucose 1-phosphate  (chloroplast)
   Genes: ATYo_0_5G50690

Subsystem: MetaCyc:sucrose biosynthesis II